Flagellar assembly - Dactylosporangium vinaceum NRRL B-16293
KEGG pathway dmat02040
Organism: Dactylosporangium vinaceum NRRL B-16293 (Prokaryotes > Bacteria > Actinomycetota > Dactylosporangium)
Genes are placed on KEGG's reference pathway by orthology. The organism may not use every step.
Class: Cellular Processes > Cell motility

Genes
- flgB (Dmats_41305): flagellar basal-body rod protein FlgB [K02387]
- flgK (Dmats_41230): flagellar hook-associated protein 1 [K02396]
- flgL (Dmats_41225): flagellar hook-associated protein 3 FlgL [K02397]
- flhA (Dmats_41425): flagellar biosynthesis protein FlhA [K02400]
- Dmats_23450: flagellin [K02406]
- Dmats_41250: flagellin [K02406]
- fliD (Dmats_41265): flagellar hook-associated protein 2 [K02407]
- fliE (Dmats_41315): flagellar hook-basal body complex protein FliE [K02408]
- fliF (Dmats_41320): flagellar M-ring protein FliF [K02409]
- fliG (Dmats_41325): flagellar motor switch protein FliG [K02410]
- Dmats_41335: FliI\/YscN family ATPase [K02412; EC 7.4.2.8]
- fliN (Dmats_41390): flagellar motor switch protein FliN [K02417]
- fliP (Dmats_41400): flagellar biosynthesis protein FliP [K02419]
- fliS (Dmats_41270): flagellar secretion chaperone FliS [K02422]
